Transport, periplasmatic in Escherichia coli KTE209 (part 6 of 6)
Subsystem of AGORA2 Escherichia coli KTE209, a genome-scale metabolic model of Escherichia coli KTE209, version 2.01. It holds 1137 reactions.

- selenate [extracellular space] ⇌ selenate [periplasm]. selenate diffusion extracellular to periplasm, no gene assigned.
- D-serine [extracellular space] ⇌ D-serine [periplasm]. D-serine diffusion extracellular to periplasm, no gene assigned.
- proton [periplasm] + D-serine [periplasm] ⇌ proton [cytosol] + D-serine [cytosol]. d_Serine transport via proton symport, periplasmatic, no gene assigned.
- L-serine [extracellular space] ⇌ L-serine [periplasm]. L-serine diffusion extracellular to periplasm, no gene assigned.
- proton [periplasm] + L-serine [periplasm] → proton [cytosol] + L-serine [cytosol]. Major Facilitator (Mfs) Tcdb:2.A.18.8.1, periplasmatic, no gene assigned.
- L-serine [periplasm] ⇌ L-serine [cytosol]. Major Facilitator (Mfs) Tcdb:2.A.1.44.1, periplasmatic, no gene assigned.
- Nw 1689 Acyl Glucuronide [extracellular space] ⇌ Nw 1689 Acyl Glucuronide [periplasm]. Nw 1689 Acyl Glucuronide diffusion extracellular to periplasm, no gene assigned.
- proton [periplasm] + Nw 1689 Acyl Glucuronide [periplasm] → proton [cytosol] + Nw 1689 Acyl Glucuronide [cytosol]. Glucuronate transport in via proton symport Nw 1689 Acyl Glucuronide, periplasmatic, no gene assigned.
- Nw 1689 (N-Dealkylated Safinamide) [cytosol] → Nw 1689 (N-Dealkylated Safinamide) [periplasm]. beta-glucuronidase reaction product export Nw 1689 (N-Dealkylated Safinamide), periplasmatic, no gene assigned.
- Nw 1689 (N-Dealkylated Safinamide) [extracellular space] ⇌ Nw 1689 (N-Dealkylated Safinamide) [periplasm]. Nw 1689 (N-Dealkylated Safinamide) diffusion extracellular to periplasm, no gene assigned.
- Sulfathiazole Glucuronide [extracellular space] ⇌ Sulfathiazole Glucuronide [periplasm]. Sulfathiazole Glucuronide diffusion extracellular to periplasm, no gene assigned.
- proton [periplasm] + Sulfathiazole Glucuronide [periplasm] → proton [cytosol] + Sulfathiazole Glucuronide [cytosol]. Glucuronate transport in via proton symport Sulfathiazole Glucuronide, periplasmatic, no gene assigned.
- Sulfathiazole [cytosol] → Sulfathiazole [periplasm]. beta-glucuronidase reaction product export Sulfathiazole, periplasmatic, no gene assigned.
- Sulfathiazole [extracellular space] ⇌ Sulfathiazole [periplasm]. Sulfathiazole diffusion extracellular to periplasm, no gene assigned.
- Siroheme [extracellular space] ⇌ Siroheme [periplasm]. Siroheme diffusion extracellular to periplasm, no gene assigned.
- ATP [cytosol] + Water [cytosol] + Siroheme [periplasm] → ADP [cytosol] + proton [cytosol] + hydrogenphosphate [cytosol] + Siroheme [cytosol]. Siroheme transport via ABC system, periplasmatic, no gene assigned.
- simvastatin-acyl-glucuronide [extracellular space] ⇌ simvastatin-acyl-glucuronide [periplasm]. simvastatin-acyl-glucuronide diffusion extracellular to periplasm, no gene assigned.
- proton [periplasm] + simvastatin-acyl-glucuronide [periplasm] → proton [cytosol] + simvastatin-acyl-glucuronide [cytosol]. Glucuronate transport in via proton symport simvastatin-acyl-glucuronide, periplasmatic, no gene assigned.
- 2-Sulfamoylacetylphenol Glucuronide [extracellular space] ⇌ 2-Sulfamoylacetylphenol Glucuronide [periplasm]. 2-Sulfamoylacetylphenol Glucuronide diffusion extracellular to periplasm, no gene assigned.
- proton [periplasm] + 2-Sulfamoylacetylphenol Glucuronide [periplasm] → proton [cytosol] + 2-Sulfamoylacetylphenol Glucuronide [cytosol]. Glucuronate transport in via proton symport 2-Sulfamoylacetylphenol Glucuronide, periplasmatic, no gene assigned.
- 2-Sulfamoylacetylphenol [cytosol] → 2-Sulfamoylacetylphenol [periplasm]. beta-glucuronidase reaction product export 2-Sulfamoylacetylphenol, periplasmatic, no gene assigned.
- 2-Sulfamoylacetylphenol [extracellular space] ⇌ 2-Sulfamoylacetylphenol [periplasm]. 2-Sulfamoylacetylphenol diffusion extracellular to periplasm, no gene assigned.
- simvastatin dihydroxy acid form [cytosol] → simvastatin dihydroxy acid form [periplasm]. beta-glucuronidase reaction product export simvastatin dihydroxy acid form, periplasmatic, no gene assigned.
- simvastatin dihydroxy acid form [extracellular space] ⇌ simvastatin dihydroxy acid form [periplasm]. simvastatin dihydroxy acid form diffusion extracellular to periplasm, no gene assigned.
- SN38 glucuronide [extracellular space] ⇌ SN38 glucuronide [periplasm]. SN38 glucuronide diffusion extracellular to periplasm, no gene assigned.
- proton [periplasm] + SN38 glucuronide [periplasm] → proton [cytosol] + SN38 glucuronide [cytosol]. Glucuronate transport in via proton symport SN38 glucuronide, periplasmatic, no gene assigned.
- SN-38 [cytosol] → SN-38 [periplasm]. beta-glucuronidase reaction product export SN-38 (active metabolite of irinotecan), periplasmatic, no gene assigned.
- SN-38 [extracellular space] ⇌ SN-38 [periplasm]. SN-38 diffusion extracellular to periplasm, no gene assigned.
- sulfate [extracellular space] ⇌ sulfate [periplasm]. sulfate diffusion extracellular to periplasm, no gene assigned.
- proton [periplasm] + sulfate [periplasm] ⇌ proton [cytosol] + sulfate [cytosol]. sulfate transport in via proton symport, periplasmatic, no gene assigned.
- ATP [cytosol] + Water [cytosol] + sulfate [periplasm] → ADP [cytosol] + proton [cytosol] + hydrogenphosphate [cytosol] + sulfate [cytosol]. sulfate transport via ABC system, periplasmatic (EC 3.6.3.25), no gene assigned.
- Spermidine [extracellular space] ⇌ Spermidine [periplasm]. Spermidine diffusion extracellular to periplasm, no gene assigned.
- ATP [cytosol] + Water [cytosol] + Spermidine [periplasm] → ADP [cytosol] + proton [cytosol] + hydrogenphosphate [cytosol] + Spermidine [cytosol]. spermidine transport via ABC system, periplasmatic (EC 3.6.3.31), no gene assigned.
- Sulfinpyrazone Glucuronide [extracellular space] ⇌ Sulfinpyrazone Glucuronide [periplasm]. Sulfinpyrazone Glucuronide diffusion extracellular to periplasm, no gene assigned.
- proton [periplasm] + Sulfinpyrazone Glucuronide [periplasm] → proton [cytosol] + Sulfinpyrazone Glucuronide [cytosol]. Glucuronate transport in via proton symport Sulfinpyrazone Glucuronide, periplasmatic, no gene assigned.
- Sulfinpyrazone Sulfone Glucuronide [extracellular space] ⇌ Sulfinpyrazone Sulfone Glucuronide [periplasm]. Sulfinpyrazone Sulfone Glucuronide diffusion extracellular to periplasm, no gene assigned.
- proton [periplasm] + Sulfinpyrazone Sulfone Glucuronide [periplasm] → proton [cytosol] + Sulfinpyrazone Sulfone Glucuronide [cytosol]. Glucuronate transport in via proton symport Sulfinpyrazone Sulfone Glucuronide, periplasmatic, no gene assigned.
- Sulfinpyrazone Sulfone [cytosol] → Sulfinpyrazone Sulfone [periplasm]. beta-glucuronidase reaction product export Sulfinpyrazone Sulfone, periplasmatic, no gene assigned.
- Sulfinpyrazone Sulfone [extracellular space] ⇌ Sulfinpyrazone Sulfone [periplasm]. Sulfinpyrazone Sulfone diffusion extracellular to periplasm, no gene assigned.
- Sulfinpyrazone [cytosol] → Sulfinpyrazone [periplasm]. beta-glucuronidase reaction product export Sulfinpyrazone, periplasmatic, no gene assigned.
- Sulfinpyrazone [extracellular space] ⇌ Sulfinpyrazone [periplasm]. Sulfinpyrazone diffusion extracellular to periplasm, no gene assigned.
- Sitagliptin M3 (Ether Glucuronide Conjugate Of A Hydroxylated Derivative) [extracellular space] ⇌ Sitagliptin M3 (Ether Glucuronide Conjugate Of A Hydroxylated Derivative) [periplasm]. Sitagliptin M3 (Ether Glucuronide Conjugate Of A Hydroxylated Derivative) diffusion extracellular to periplasm, no gene assigned.
- proton [periplasm] + Sitagliptin M3 (Ether Glucuronide Conjugate Of A Hydroxylated Derivative) [periplasm] → proton [cytosol] + Sitagliptin M3 (Ether Glucuronide Conjugate Of A Hydroxylated Derivative) [cytosol]. Glucuronate transport in via proton symport Sitagliptin M3 (Ether Glucuronide Conjugate Of A Hydroxylated Derivative), periplasm... <Preview truncated at 128 characters>, no gene assigned.
- Sitagliptin M4 (N-Carbomyl Glucuronide Conjugate) [extracellular space] ⇌ Sitagliptin M4 (N-Carbomyl Glucuronide Conjugate) [periplasm]. Sitagliptin M4 (N-Carbomyl Glucuronide Conjugate) diffusion extracellular to periplasm, no gene assigned.
- proton [periplasm] + Sitagliptin M4 (N-Carbomyl Glucuronide Conjugate) [periplasm] → proton [cytosol] + Sitagliptin M4 (N-Carbomyl Glucuronide Conjugate) [cytosol]. Glucuronate transport in via proton symport Sitagliptin M4 (N-Carbomyl Glucuronide Conjugate), periplasmatic, no gene assigned.
- Sitagliptin [cytosol] → Sitagliptin [periplasm]. beta-glucuronidase reaction product export Sitagliptin, periplasmatic, no gene assigned.
- Sitagliptin [extracellular space] ⇌ Sitagliptin [periplasm]. Sitagliptin diffusion extracellular to periplasm, no gene assigned.
- Stachyose [extracellular space] ⇌ Stachyose [periplasm]. Stachyose diffusion extracellular to periplasm, no gene assigned.
- ATP [cytosol] + Water [cytosol] + Stachyose [periplasm] → ADP [cytosol] + proton [cytosol] + hydrogenphosphate [cytosol] + Stachyose [cytosol]. stachyose transport via ABC system (import), periplasmatic, no gene assigned.
- Sucrose [extracellular space] ⇌ Sucrose [periplasm]. Sucrose diffusion extracellular to periplasm, no gene assigned.
- Phosphoenolpyruvate [cytosol] + Sucrose [periplasm] → Pyruvate [cytosol] + Sucrose 6-phosphate [cytosol]. sucrose transport via PEP:Pyr PTS, periplasmatic, no gene assigned.
- sulfoacetate [extracellular space] ⇌ sulfoacetate [periplasm]. sulfoacetate diffusion extracellular to periplasm, no gene assigned.
- ATP [cytosol] + Water [cytosol] + sulfoacetate [periplasm] → ADP [cytosol] + proton [cytosol] + hydrogenphosphate [cytosol] + sulfoacetate [cytosol]. sulfoacetate transport via ABC system, periplasmatic, no gene assigned.
- S-4-Hydroxywarfarin Glucuronate [extracellular space] ⇌ S-4-Hydroxywarfarin Glucuronate [periplasm]. S-4-Hydroxywarfarin Glucuronate diffusion extracellular to periplasm, no gene assigned.
- S-4-Hydroxywarfarin Glucuronate [periplasm] + proton [periplasm] → S-4-Hydroxywarfarin Glucuronate [cytosol] + proton [cytosol]. Glucuronate transport in via proton symport S-4-Hydroxywarfarin Glucuronate, periplasmatic, no gene assigned.
- S-4-Hydroxywarfarin [cytosol] → S-4-Hydroxywarfarin [periplasm]. beta-glucuronidase reaction product export S-4-Hydroxywarfarin, periplasmatic, no gene assigned.
- S-4-Hydroxywarfarin [extracellular space] ⇌ S-4-Hydroxywarfarin [periplasm]. S-4-Hydroxywarfarin diffusion extracellular to periplasm, no gene assigned.
- S-6-Hydroxywarfarin Glucuronate [extracellular space] ⇌ S-6-Hydroxywarfarin Glucuronate [periplasm]. S-6-Hydroxywarfarin Glucuronate diffusion extracellular to periplasm, no gene assigned.
- S-6-Hydroxywarfarin Glucuronate [periplasm] + proton [periplasm] → S-6-Hydroxywarfarin Glucuronate [cytosol] + proton [cytosol]. Glucuronate transport in via proton symport S-6-Hydroxywarfarin Glucuronate, periplasmatic, no gene assigned.
- S-6-Hydroxywarfarin [cytosol] → S-6-Hydroxywarfarin [periplasm]. beta-glucuronidase reaction product export S-6-Hydroxywarfarin, periplasmatic, no gene assigned.
- S-6-Hydroxywarfarin [extracellular space] ⇌ S-6-Hydroxywarfarin [periplasm]. S-6-Hydroxywarfarin diffusion extracellular to periplasm, no gene assigned.
- D-Tagaturonate [extracellular space] ⇌ D-Tagaturonate [periplasm]. D-Tagaturonate diffusion extracellular to periplasm, no gene assigned.
- ATP [cytosol] + Water [cytosol] + D-Tagaturonate [periplasm] → ADP [cytosol] + proton [cytosol] + hydrogenphosphate [cytosol] + D-Tagaturonate [cytosol]. D-Tagaturonate transport via ABC system, periplasmatic, no gene assigned.
- N-(2-Methyl-3-Chlorophenyl)-Anthranilic Acid [extracellular space] ⇌ N-(2-Methyl-3-Chlorophenyl)-Anthranilic Acid [periplasm]. N-(2-Methyl-3-Chlorophenyl)-Anthranilic Acid diffusion extracellular to periplasm, no gene assigned.
- proton [periplasm] + N-(2-Methyl-3-Chlorophenyl)-Anthranilic Acid [periplasm] → proton [cytosol] + N-(2-Methyl-3-Chlorophenyl)-Anthranilic Acid [cytosol]. Glucuronate transport in via proton symport N-(2-Methyl-3-Chlorophenyl)-Anthranilic Acid, periplasmatic, no gene assigned.
- Taurine [extracellular space] ⇌ Taurine [periplasm]. Taurine diffusion extracellular to periplasm, no gene assigned.
- ATP [cytosol] + Water [cytosol] + Taurine [periplasm] → ADP [cytosol] + proton [cytosol] + hydrogenphosphate [cytosol] + Taurine [cytosol]. taurine transport via ABC system, periplasmatic (EC 3.6.3.36), no gene assigned.
- taurocholate [extracellular space] ⇌ taurocholate [periplasm]. Taurocholate diffusion extracellular to periplasm, no gene assigned.
- taurochenodeoxycholate [extracellular space] ⇌ taurochenodeoxycholate [periplasm]. taurochenodeoxycholate diffusion extracellular to periplasm, no gene assigned.
- Taurodeoxycholic acid [extracellular space] ⇌ Taurodeoxycholic acid [periplasm]. Taurodeoxycholic acid diffusion extracellular to periplasm, no gene assigned.
- Troglitazone Glucuronide [extracellular space] ⇌ Troglitazone Glucuronide [periplasm]. Troglitazone Glucuronide diffusion extracellular to periplasm, no gene assigned.
- proton [periplasm] + Troglitazone Glucuronide [periplasm] → proton [cytosol] + Troglitazone Glucuronide [cytosol]. Glucuronate transport in via proton symport Troglitazone Glucuronide, periplasmatic, no gene assigned.
- Troglitazone [cytosol] → Troglitazone [periplasm]. beta-glucuronidase reaction product export Troglitazone, periplasmatic, no gene assigned.
- Troglitazone [extracellular space] ⇌ Troglitazone [periplasm]. Troglitazone diffusion extracellular to periplasm, no gene assigned.
- 5,6,7,8-Tetrahydrofolate [cytosol] → 5,6,7,8-Tetrahydrofolate [periplasm]. Tetrahydrofolate secretion, periplasmatic, no gene assigned.
- 5,6,7,8-Tetrahydrofolate [extracellular space] ⇌ 5,6,7,8-Tetrahydrofolate [periplasm]. 5,6,7,8-Tetrahydrofolate diffusion extracellular to periplasm, no gene assigned.
- Thiamin [extracellular space] ⇌ Thiamin [periplasm]. Thiamin diffusion extracellular to periplasm, no gene assigned.
- ATP [cytosol] + Water [cytosol] + Thiamin [periplasm] → ADP [cytosol] + proton [cytosol] + hydrogenphosphate [cytosol] + Thiamin [cytosol]. thiamine transport via ABC system, periplasmatic, no gene assigned.
- proton [cytosol] + Thiamin [periplasm] ⇌ proton [periplasm] + Thiamin [cytosol]. Thiamine Transport in via Proton Antiport, periplasmatic, no gene assigned.
- L-threonine [extracellular space] ⇌ L-threonine [periplasm]. L-threonine diffusion extracellular to periplasm, no gene assigned.
- proton [periplasm] + L-threonine [periplasm] ⇌ proton [cytosol] + L-threonine [cytosol]. L-threonine reversible transport via proton symport, periplasmatic, no gene assigned.
- thiomethyl-sulphoxide-conjugate-acetaminophen [cytosol] → thiomethyl-sulphoxide-conjugate-acetaminophen [periplasm]. beta-glucuronidase reaction product export thiomethyl-sulphoxide-conjugate-acetaminophen, periplasmatic, no gene assigned.
- thiomethyl-sulphoxide-conjugate-acetaminophen [extracellular space] ⇌ thiomethyl-sulphoxide-conjugate-acetaminophen [periplasm]. thiomethyl-sulphoxide-conjugate-acetaminophen diffusion extracellular to periplasm, no gene assigned.
- Thymidine [extracellular space] ⇌ Thymidine [periplasm]. Thymidine diffusion extracellular to periplasm, no gene assigned.
- proton [periplasm] + Thymidine [periplasm] ⇌ proton [cytosol] + Thymidine [cytosol]. Thymidine Transport in via Proton Symport Reversible, periplasmatic, no gene assigned.
- Tolfenamic Acid 1A [cytosol] → Tolfenamic Acid 1A [periplasm]. beta-glucuronidase reaction product export Tolfenamic Acid 1A, periplasmatic, no gene assigned.
- Tolfenamic Acid 1A [extracellular space] ⇌ Tolfenamic Acid 1A [periplasm]. Tolfenamic Acid 1A diffusion extracellular to periplasm, no gene assigned.
- Tolfenamic Acid 1B [cytosol] → Tolfenamic Acid 1B [periplasm]. beta-glucuronidase reaction product export Tolfenamic Acid 1B, periplasmatic, no gene assigned.
- Tolfenamic Acid 1B [extracellular space] ⇌ Tolfenamic Acid 1B [periplasm]. Tolfenamic Acid 1B diffusion extracellular to periplasm, no gene assigned.
- Tolfenamic Acid 1X [cytosol] → Tolfenamic Acid 1X [periplasm]. beta-glucuronidase reaction product export Tolfenamic Acid 1X, periplasmatic, no gene assigned.
- Tolfenamic Acid 1X [extracellular space] ⇌ Tolfenamic Acid 1X [periplasm]. Tolfenamic Acid 1X diffusion extracellular to periplasm, no gene assigned.
- Tolfenamic Acid 2A [cytosol] → Tolfenamic Acid 2A [periplasm]. beta-glucuronidase reaction product export Tolfenamic Acid 2A, periplasmatic, no gene assigned.
- Tolfenamic Acid 2A [extracellular space] ⇌ Tolfenamic Acid 2A [periplasm]. Tolfenamic Acid 2A diffusion extracellular to periplasm, no gene assigned.
- Tolfenamic Acid 2 [cytosol] → Tolfenamic Acid 2 [periplasm]. beta-glucuronidase reaction product export Tolfenamic Acid 2, periplasmatic, no gene assigned.
- Tolfenamic Acid 2 [extracellular space] ⇌ Tolfenamic Acid 2 [periplasm]. Tolfenamic Acid 2 diffusion extracellular to periplasm, no gene assigned.
- Tolfenamic Acid 3 [cytosol] → Tolfenamic Acid 3 [periplasm]. beta-glucuronidase reaction product export Tolfenamic Acid 3, periplasmatic, no gene assigned.
- Tolfenamic Acid 3 [extracellular space] ⇌ Tolfenamic Acid 3 [periplasm]. Tolfenamic Acid 3 diffusion extracellular to periplasm, no gene assigned.
- Tolfenamic Acid 4 [cytosol] → Tolfenamic Acid 4 [periplasm]. beta-glucuronidase reaction product export Tolfenamic Acid 4, periplasmatic, no gene assigned.
- Tolfenamic Acid 4 [extracellular space] ⇌ Tolfenamic Acid 4 [periplasm]. Tolfenamic Acid 4 diffusion extracellular to periplasm, no gene assigned.
- N-(2-Hydroxymethyl-3-Chlorophenyl)-Anthranilic Acid [extracellular space] ⇌ N-(2-Hydroxymethyl-3-Chlorophenyl)-Anthranilic Acid [periplasm]. N-(2-Hydroxymethyl-3-Chlorophenyl)-Anthranilic Acid  diffusion extracellular to periplasm, no gene assigned.
- proton [periplasm] + N-(2-Hydroxymethyl-3-Chlorophenyl)-Anthranilic Acid [periplasm] → proton [cytosol] + N-(2-Hydroxymethyl-3-Chlorophenyl)-Anthranilic Acid [cytosol]. Glucuronate transport in via proton symport N-(2-Hydroxymethyl-3-Chlorophenyl)-Anthranilic Acid, periplasmatic, no gene assigned.
- N-(2-Hydroxymethyl-3-Chloro-4-Hydroxyphenyl)-Anthranilic Acid [extracellular space] ⇌ N-(2-Hydroxymethyl-3-Chloro-4-Hydroxyphenyl)-Anthranilic Acid [periplasm]. N-(2-Hydroxymethyl-3-Chloro-4-Hydroxyphenyl)-Anthranilic Acid  diffusion extracellular to periplasm, no gene assigned.
- proton [periplasm] + N-(2-Hydroxymethyl-3-Chloro-4-Hydroxyphenyl)-Anthranilic Acid [periplasm] → proton [cytosol] + N-(2-Hydroxymethyl-3-Chloro-4-Hydroxyphenyl)-Anthranilic Acid [cytosol]. Glucuronate transport in via proton symport N-(2-Hydroxymethyl-3-Chloro-4-Hydroxyphenyl)-Anthranilic Acid, periplasmatic, no gene assigned.
- N-(2-Formyl-3-Chlorophenyl) Anthranilic Acid [extracellular space] ⇌ N-(2-Formyl-3-Chlorophenyl) Anthranilic Acid [periplasm]. N-(2-Formyl-3-Chlorophenyl) Anthranilic Acid  diffusion extracellular to periplasm, no gene assigned.
- proton [periplasm] + N-(2-Formyl-3-Chlorophenyl) Anthranilic Acid [periplasm] → proton [cytosol] + N-(2-Formyl-3-Chlorophenyl) Anthranilic Acid [cytosol]. Glucuronate transport in via proton symport N-(2-Formyl-3-Chlorophenyl) Anthranilic Acid, periplasmatic, no gene assigned.
- Tolfenamic Acid M4A [extracellular space] ⇌ Tolfenamic Acid M4A [periplasm]. Tolfenamic Acid M4A diffusion extracellular to periplasm, no gene assigned.
- proton [periplasm] + Tolfenamic Acid M4A [periplasm] → proton [cytosol] + Tolfenamic Acid M4A [cytosol]. Glucuronate transport in via proton symport Tolfenamic Acid M4A, periplasmatic, no gene assigned.
- N-(2-Methyl-3- Chloro-4-Hydroxyphenyl)-Anthranilic Acid [extracellular space] ⇌ N-(2-Methyl-3- Chloro-4-Hydroxyphenyl)-Anthranilic Acid [periplasm]. N-(2-Methyl-3- Chloro-4-Hydroxyphenyl)-Anthranilic Acid  diffusion extracellular to periplasm, no gene assigned.
- proton [periplasm] + N-(2-Methyl-3- Chloro-4-Hydroxyphenyl)-Anthranilic Acid [periplasm] → proton [cytosol] + N-(2-Methyl-3- Chloro-4-Hydroxyphenyl)-Anthranilic Acid [cytosol]. Glucuronate transport in via proton symport N-(2-Methyl-3- Chloro-4-Hydroxyphenyl)-Anthranilic Acid, periplasmatic, no gene assigned.
- Tolfenamic Acid M5A [extracellular space] ⇌ Tolfenamic Acid M5A [periplasm]. Tolfenamic Acid M5A diffusion extracellular to periplasm, no gene assigned.
- proton [periplasm] + Tolfenamic Acid M5A [periplasm] → proton [cytosol] + Tolfenamic Acid M5A [cytosol]. Glucuronate transport in via proton symport Tolfenamic Acid M5A, periplasmatic, no gene assigned.
- Tolfenamic Acid M5B [extracellular space] ⇌ Tolfenamic Acid M5B [periplasm]. Tolfenamic Acid M5B diffusion extracellular to periplasm, no gene assigned.
- proton [periplasm] + Tolfenamic Acid M5B [periplasm] → proton [cytosol] + Tolfenamic Acid M5B [cytosol]. Glucuronate transport in via proton symport Tolfenamic Acid M5B, periplasmatic, no gene assigned.
- N-(2-Methyl-3-Chloro-5-Hydroxyphenyl)-Anthranilic Acid [extracellular space] ⇌ N-(2-Methyl-3-Chloro-5-Hydroxyphenyl)-Anthranilic Acid [periplasm]. N-(2-Methyl-3-Chloro-5-Hydroxyphenyl)-Anthranilic Acid  diffusion extracellular to periplasm, no gene assigned.
- proton [periplasm] + N-(2-Methyl-3-Chloro-5-Hydroxyphenyl)-Anthranilic Acid [periplasm] → proton [cytosol] + N-(2-Methyl-3-Chloro-5-Hydroxyphenyl)-Anthranilic Acid [cytosol]. Glucuronate transport in via proton symport N-(2-Methyl-3-Chloro-5-Hydroxyphenyl)-Anthranilic Acid, periplasmatic, no gene assigned.
- N-(2-Methyl-3-Chloro-5-Hydroxyphenyl)-Anthranilic Acid [cytosol] → N-(2-Methyl-3-Chloro-5-Hydroxyphenyl)-Anthranilic Acid [periplasm]. beta-glucuronidase reaction product export N-(2-Methyl-3-Chloro-5-Hydroxyphenyl)-Anthranilic Acid, periplasmatic, no gene assigned.
- N-(2-Carboxy-3-Chlorophenyl)-Anthranilic Acid [extracellular space] ⇌ N-(2-Carboxy-3-Chlorophenyl)-Anthranilic Acid [periplasm]. N-(2-Carboxy-3-Chlorophenyl)-Anthranilic Acid  diffusion extracellular to periplasm, no gene assigned.
- proton [periplasm] + N-(2-Carboxy-3-Chlorophenyl)-Anthranilic Acid [periplasm] → proton [cytosol] + N-(2-Carboxy-3-Chlorophenyl)-Anthranilic Acid [cytosol]. Glucuronate transport in via proton symport N-(2-Carboxy-3-Chlorophenyl)-Anthranilic Acid, periplasmatic, no gene assigned.
- N-(2-Methyl-3-Chloro-4-Metoxyphenyl)-Anthranilic Acid [extracellular space] ⇌ N-(2-Methyl-3-Chloro-4-Metoxyphenyl)-Anthranilic Acid [periplasm]. N-(2-Methyl-3-Chloro-4-Metoxyphenyl)-Anthranilic Acid  diffusion extracellular to periplasm, no gene assigned.
- proton [periplasm] + N-(2-Methyl-3-Chloro-4-Metoxyphenyl)-Anthranilic Acid [periplasm] → proton [cytosol] + N-(2-Methyl-3-Chloro-4-Metoxyphenyl)-Anthranilic Acid [cytosol]. Glucuronate transport in via proton symport N-(2-Methyl-3-Chloro-4-Metoxyphenyl)-Anthranilic Acid, periplasmatic, no gene assigned.
- Tolfenamic Acid [cytosol] → Tolfenamic Acid [periplasm]. beta-glucuronidase reaction product export Tolfenamic Acid, periplasmatic, no gene assigned.
- Tolfenamic Acid [extracellular space] ⇌ Tolfenamic Acid [periplasm]. Tolfenamic Acid diffusion extracellular to periplasm, no gene assigned.
- Telmisartan Glucuronide [extracellular space] ⇌ Telmisartan Glucuronide [periplasm]. Telmisartan Glucuronide diffusion extracellular to periplasm, no gene assigned.
- proton [periplasm] + Telmisartan Glucuronide [periplasm] → proton [cytosol] + Telmisartan Glucuronide [cytosol]. Glucuronate transport in via proton symport Telmisartan Glucuronide, periplasmatic, no gene assigned.
- Telmisartan [cytosol] → Telmisartan [periplasm]. beta-glucuronidase reaction product export Telmisartan, periplasmatic, no gene assigned.
- Telmisartan [extracellular space] ⇌ Telmisartan [periplasm]. Telmisartan diffusion extracellular to periplasm, no gene assigned.
- thiomethyl-conjugate-acetaminophen [cytosol] → thiomethyl-conjugate-acetaminophen [periplasm]. beta-glucuronidase reaction product export thiomethyl-conjugate-acetaminophen, periplasmatic, no gene assigned.
- thiomethyl-conjugate-acetaminophen [extracellular space] ⇌ thiomethyl-conjugate-acetaminophen [periplasm]. thiomethyl-conjugate-acetaminophen diffusion extracellular to periplasm, no gene assigned.
- Trimethylamine N-oxide [extracellular space] ⇌ Trimethylamine N-oxide [periplasm]. Trimethylamine N-oxide diffusion extracellular to periplasm, no gene assigned.
- trimethylamine [extracellular space] ⇌ trimethylamine [periplasm]. trimethylamine diffusion extracellular to periplasm, no gene assigned.
- Tolcapone N-Acetyl Amino Glucuronide [extracellular space] ⇌ Tolcapone N-Acetyl Amino Glucuronide [periplasm]. Tolcapone N-Acetyl Amino Glucuronide diffusion extracellular to periplasm, no gene assigned.
- proton [periplasm] + Tolcapone N-Acetyl Amino Glucuronide [periplasm] → proton [cytosol] + Tolcapone N-Acetyl Amino Glucuronide [cytosol]. Glucuronate transport in via proton symport Tolcapone N-Acetyl Amino Glucuronide, periplasmatic, no gene assigned.
- Tolcapone N-Acetyl Amino Metabolite [cytosol] → Tolcapone N-Acetyl Amino Metabolite [periplasm]. beta-glucuronidase reaction product export Tolcapone N-Acetyl Amino Metabolite, periplasmatic, no gene assigned.
- Tolcapone N-Acetyl Amino Metabolite [extracellular space] ⇌ Tolcapone N-Acetyl Amino Metabolite [periplasm]. Tolcapone N-Acetyl Amino Metabolite diffusion extracellular to periplasm, no gene assigned.
- Tolcapone Amine Glucuronide [extracellular space] ⇌ Tolcapone Amine Glucuronide [periplasm]. Tolcapone Amine Glucuronide diffusion extracellular to periplasm, no gene assigned.
- proton [periplasm] + Tolcapone Amine Glucuronide [periplasm] → proton [cytosol] + Tolcapone Amine Glucuronide [cytosol]. Glucuronate transport in via proton symport Tolcapone Amine Glucuronide, periplasmatic, no gene assigned.
- Tolcapone Amine Derivative [cytosol] → Tolcapone Amine Derivative [periplasm]. beta-glucuronidase reaction product export Tolcapone Amine Derivative, periplasmatic, no gene assigned.
- Tolcapone Amine Derivative [extracellular space] ⇌ Tolcapone Amine Derivative [periplasm]. Tolcapone Amine Derivative diffusion extracellular to periplasm, no gene assigned.
- Tolcapone 3-Beta-D-Glucuronide [extracellular space] ⇌ Tolcapone 3-Beta-D-Glucuronide [periplasm]. Tolcapone 3-Beta-D-Glucuronide diffusion extracellular to periplasm, no gene assigned.
- proton [periplasm] + Tolcapone 3-Beta-D-Glucuronide [periplasm] → proton [cytosol] + Tolcapone 3-Beta-D-Glucuronide [cytosol]. Glucuronate transport in via proton symport Tolcapone 3-Beta-D-Glucuronide, periplasmatic, no gene assigned.
- Tolcapone [cytosol] → Tolcapone [periplasm]. beta-glucuronidase reaction product export Tolcapone?Ñ?è, periplasmatic, no gene assigned.
- Tolcapone [extracellular space] ⇌ Tolcapone [periplasm]. Tolcapone?Ñ?è diffusion extracellular to periplasm, no gene assigned.
- Tempol Hydroxylamine [cytosol] → Tempol Hydroxylamine [periplasm]. beta-glucuronidase reaction product export Tempol Hydroxylamine, periplasmatic, no gene assigned.
- Tempol Hydroxylamine [extracellular space] ⇌ Tempol Hydroxylamine [periplasm]. Tempol Hydroxylamine diffusion extracellular to periplasm, no gene assigned.
- Tempol 1-O-Glucuronide And 4-O-Glucoside [extracellular space] ⇌ Tempol 1-O-Glucuronide And 4-O-Glucoside [periplasm]. Tempol 1-O-Glucuronide And 4-O-Glucoside diffusion extracellular to periplasm, no gene assigned.
- proton [periplasm] + Tempol 1-O-Glucuronide And 4-O-Glucoside [periplasm] → proton [cytosol] + Tempol 1-O-Glucuronide And 4-O-Glucoside [cytosol]. Glucuronate transport in via proton symport Tempol 1-O-Glucuronide And 4-O-Glucoside, periplasmatic, no gene assigned.
- Tempol 4-O-Glucuronide [extracellular space] ⇌ Tempol 4-O-Glucuronide [periplasm]. Tempol 4-O-Glucuronide diffusion extracellular to periplasm, no gene assigned.
- proton [periplasm] + Tempol 4-O-Glucuronide [periplasm] → proton [cytosol] + Tempol 4-O-Glucuronide [cytosol]. Glucuronate transport in via proton symport Tempol 4-O-Glucuronide, periplasmatic, no gene assigned.
- Tempol 4-O-Glucoside [cytosol] → Tempol 4-O-Glucoside [periplasm]. beta-glucuronidase reaction product export Tempol 4-O-Glucoside, periplasmatic, no gene assigned.
- Tempol 4-O-Glucoside [extracellular space] ⇌ Tempol 4-O-Glucoside [periplasm]. Tempol 4-O-Glucoside diffusion extracellular to periplasm, no gene assigned.
- Trehalose [extracellular space] ⇌ Trehalose [periplasm]. Trehalose diffusion extracellular to periplasm, no gene assigned.
- Phosphoenolpyruvate [cytosol] + Trehalose [periplasm] → Pyruvate [cytosol] + alpha,alpha-Trehalose 6-phosphate [cytosol]. trehalose transport via PEP:Pyr PTS, periplasmatic (EC 2.7.1.69), no gene assigned.
- L-tryptophan [extracellular space] ⇌ L-tryptophan [periplasm]. L-tryptophan diffusion extracellular to periplasm, no gene assigned.
- proton [periplasm] + L-tryptophan [periplasm] ⇌ proton [cytosol] + L-tryptophan [cytosol]. L-tryptophan reversible transport via proton symport, periplasmatic, no gene assigned.
- thiomethyl-sulphoxide-acetaminophen-glucuronide [extracellular space] ⇌ thiomethyl-sulphoxide-acetaminophen-glucuronide [periplasm]. thiomethyl-sulphoxide-acetaminophen-glucuronide diffusion extracellular to periplasm, no gene assigned.
- proton [periplasm] + thiomethyl-sulphoxide-acetaminophen-glucuronide [periplasm] → proton [cytosol] + thiomethyl-sulphoxide-acetaminophen-glucuronide [cytosol]. Glucuronate transport in via proton symport thiomethyl-sulphoxide-acetaminophen-glucuronide, periplasmatic, no gene assigned.
- thiosulfate(2-) [extracellular space] ⇌ thiosulfate(2-) [periplasm]. thiosulfate(2-) diffusion extracellular to periplasm, no gene assigned.
- ATP [cytosol] + Water [cytosol] + thiosulfate(2-) [periplasm] → ADP [cytosol] + proton [cytosol] + hydrogenphosphate [cytosol] + thiosulfate(2-) [cytosol]. thiosulfate transport via ABC system, periplasmatic (EC 3.6.3.25), no gene assigned.
- tetradecanoate (n-C14:0) [extracellular space] ⇌ tetradecanoate (n-C14:0) [periplasm]. tetradecanoate (n-C14:0) diffusion extracellular to periplasm, no gene assigned.
- proton [periplasm] + tetradecanoate (n-C14:0) [periplasm] → proton [cytosol] + tetradecanoate (n-C14:0) [cytosol]. Tetradecanoate transport via proton symport, periplasmatic, no gene assigned.
- L-tyrosine [extracellular space] ⇌ L-tyrosine [periplasm]. L-tyrosine diffusion extracellular to periplasm, no gene assigned.
- proton [periplasm] + L-tyrosine [periplasm] ⇌ proton [cytosol] + L-tyrosine [cytosol]. L-tyrosine reversible transport via proton symport, periplasmatic, no gene assigned.
- uracil [extracellular space] ⇌ uracil [periplasm]. uracil diffusion extracellular to periplasm, no gene assigned.
- proton [periplasm] + uracil [periplasm] → proton [cytosol] + uracil [cytosol]. uracil transport in via proton symport, periplasmatic, no gene assigned.
- Uridine [extracellular space] ⇌ Uridine [periplasm]. Uridine diffusion extracellular to periplasm, no gene assigned.
- proton [periplasm] + Uridine [periplasm] ⇌ proton [cytosol] + Uridine [cytosol]. Uridine Transport in via Proton Symport Reversible, periplasmatic, no gene assigned.
- L-valine [extracellular space] ⇌ L-valine [periplasm]. L-valine diffusion extracellular to periplasm, no gene assigned.
- ATP [cytosol] + Water [cytosol] + L-valine [periplasm] → ADP [cytosol] + proton [cytosol] + hydrogenphosphate [cytosol] + L-valine [cytosol]. L-valine transport via ABC system, periplasmatic, no gene assigned.
- proton [periplasm] + L-valine [periplasm] ⇌ proton [cytosol] + L-valine [cytosol]. L-valine reversible transport via proton symport, periplasmatic, no gene assigned.
- Xanthine [extracellular space] ⇌ Xanthine [periplasm]. Xanthine diffusion extracellular to periplasm, no gene assigned.
- proton [periplasm] + Xanthine [periplasm] → proton [cytosol] + Xanthine [cytosol]. xanthine transport in via proton symport, periplasmatic, no gene assigned.
- xanthosine [extracellular space] ⇌ xanthosine [periplasm]. xanthosine diffusion extracellular to periplasm, no gene assigned.
- proton [periplasm] + xanthosine [periplasm] ⇌ proton [cytosol] + xanthosine [cytosol]. Xanthosine transport via proton symport (periplasm), periplasmatic, no gene assigned.
- aldehydo-D-xylose [extracellular space] ⇌ aldehydo-D-xylose [periplasm]. aldehydo-D-xylose diffusion extracellular to periplasm, no gene assigned.
- ATP [cytosol] + Water [cytosol] + aldehydo-D-xylose [periplasm] → ADP [cytosol] + proton [cytosol] + hydrogenphosphate [cytosol] + aldehydo-D-xylose [cytosol]. D-xylose transport via ABC system, periplasmatic, no gene assigned.
- aldehydo-D-xylose [periplasm] ⇌ aldehydo-D-xylose [cytosol]. D-Xylose Reversible Transport, periplasmatic, no gene assigned.
- Zinc [extracellular space] ⇌ Zinc [periplasm]. Zinc diffusion extracellular to periplasm, no gene assigned.
- ATP [cytosol] + Water [cytosol] + Zinc [periplasm] → ADP [cytosol] + proton [cytosol] + hydrogenphosphate [cytosol] + Zinc [cytosol]. zinc transport via ABC system, periplasmatic (EC 3.6.3.5), no gene assigned.